Organism: Escherichia coli K-12 MG1655
Source: ECMDB

Reactions of these enzymes among the pathway's metabolites:
1. Dihydroxyacetone phosphate + Hydrogen Ion + NADPH => NADP + Glycerol 3-phosphate; enzyme: Glycerol-3-phosphate dehydrogenase [NAD(P)+] (gpsA)
2. DG(19:1(9Z)/18:1(9Z)/0:0) + Hydrogen Ion + Cytidine triphosphate => Pyrophosphate + CDP-DG(19:1(9Z)/18:1(9Z)); enzyme: Phosphatidate cytidylyltransferase (cdsA)
3. CDP-DG(19:1(9Z)/18:1(9Z)) + Glycerol 3-phosphate => Hydrogen Ion + Cytidine monophosphate + PGP(18:1(9Z)/18:1(9Z)); enzyme: CDP-diacylglycerol--glycerol-3-phosphate 3-phosphatidyltransferase (pgsA)
4. PGP(18:1(9Z)/18:1(9Z)) + Water => Phosphate + PG(18:1(9Z)/18:1(9Z)); enzyme: Phosphatidylglycerophosphatase A (pgpA), Phosphatidylglycerophosphatase B (pgpB)
5. PS(16:0/16:1(9Z)) + Hydrogen Ion => PE(15:0/16:1(9Z)) + Carbon dioxide; enzyme: Phosphatidylserine decarboxylase proenzyme (psd)

Proteins:
1-acyl-sn-glycerol-3-phosphate acyltransferase (plsC, b3018, P26647); Acyl carrier protein (acpP, b1094, P0A6A8); CDP-diacylglycerol--glycerol-3-phosphate 3-phosphatidyltransferase (pgsA, b1912, P0ABF8); CDP-diacylglycerol--serine O-phosphatidyltransferase (pssA, b2585, P23830); Cardiolipin synthase C (clsC, b1046, P75919); Glycerol-3-phosphate acyltransferase (plsB, b4041, P0A7A7); Glycerol-3-phosphate dehydrogenase [NAD(P)+] (gpsA, b3608, P0A6S7); Phosphatidate cytidylyltransferase (cdsA, b0175, P0ABG1); Phosphatidylglycerophosphatase A (pgpA, b0418, P18200); Phosphatidylglycerophosphatase B (pgpB, b1278, P0A924); Phosphatidylserine decarboxylase proenzyme (psd, b4160, P0A8K1)

Metabolites:
CDP-DG(19:1(9Z)/18:1(9Z)); CL(16:1(9Z)/15:0cyclo/18:1(9Z)/18:1(9Z)); Carbon dioxide; Coenzyme A; Cytidine monophosphate; Cytidine triphosphate; DG(19:1(9Z)/18:1(9Z)/0:0); Dihydroxyacetone phosphate; Ethanolamine; Glycerol 3-phosphate; Hydrogen ion; L-Serine; LPA(18:1(9Z)/0:0); NADP; NADPH; Octadecenoyl-CoA (N-C18:1CoA); PE(15:0/16:1(9Z)); PG(18:1(9Z)/18:1(9Z)); PGP(18:1(9Z)/18:1(9Z)); PS(16:0/16:1(9Z)); PS(19:iso/18:1(9Z)); Phosphate; Pyrophosphate; Stearoyl-CoA; Water

Pathway: phospholipid biosynthesis CL(16:1(9Z)/15:0cyclo/18:1(9Z)/18:1(9Z)) (PW001462)